Mycolic acid biosynthesis - Bacillus sp. Pc3
KEGG pathway bacp00074
Organism: Bacillus sp. Pc3 (Prokaryotes > Bacteria > Bacilli > Bacillus)
Derived from the reference map by orthology, which does not show that the pathway is active here.
Only part of this genome's gene assignments is listed here.
Class: Metabolism > Lipid metabolism

Mycolic acids are alpha-alkyl, beta-hydroxy long-chain fatty acids, which are essential components of the cell walls of mycobacteria and related bacteria such as Nocardia and Rhodococcus. The structures of mycolic acids are composed of a meromycolic chain and an alpha-branch. Functional groups and carbon chain lengths vary depending on the genus, species and strain levels of bacteria. Corynebacteria also synthesize mycolic acids, called corynomycolic acids, which are shorter and less modified than mycobacterial mycolic acids. In mycobacteria, the biosynthetic pathway starts with de novo synthesis and elongation of fatty acids by FAS I and FAS II, respectively. FAS II products undergo further elongation, desaturation and modification to produce meromycolic acids, while carboxylation of very-long-chain acyl-CoA further elongated by FAS I yields carboxyacyl-CoA (alpha-branch). Mycolic beta-ketoester formed by condensation of the activated meromycolic chain and the carboxylated acyl chain, upon reduction, leads to the mature mycolate, TMM (trehalose monomycolate). Mycolyltransferase (Ag85) then catalyzes the transfer of a mycolate from TMM to the cell wall arabinogalactan and to other TMMs to form mAGP and TDM (trehalose dimycolate), respectively.

## Reactions
* Apo-[acyl-carrier protein] => Acyl-carrier protein. CoA + Apo-[acyl-carrier protein] <=> Adenosine 3',5'-bisphosphate + Acyl-carrier protein (R01625, EC 2.7.8.7). Catalysed by holo-[acyl-carrier protein] synthase: SB24_07300.
